# Terpenoid backbone biosynthesis - Helicobacter pylori v225d
KEGG pathway hpv00900
Organism: Helicobacter pylori v225d (Prokaryotes > Bacteria > Campylobacterota > Helicobacter)
Projected from a reference pathway through KEGG orthologs, so not all of it need apply to this organism.
Only part of this genome's gene assignments is listed here.
Class: Metabolism > Metabolism of terpenoids and polyketides

Terpenoids, also known as isoprenoids, are a large class of natural products consisting of isoprene (C5) units. There are two biosynthetic pathways, the mevalonate pathway and the non-mevalonate pathway or the MEP/DOXP pathway, for the terpenoid building blocks: isopentenyl diphosphate (IPP) and dimethylallyl diphosphate (DMAPP). The action of prenyltransferases then generates higher-order building blocks: geranyl diphosphate (GPP), farsenyl diphosphate (FPP), and geranylgeranyl diphosphate (GGPP), which are the precursors of monoterpenoids (C10), sesquiterpenoids (C15), and diterpenoids (C20), respectively. Condensation of these building blocks gives rise to the precursors of sterols (C30) and carotenoids (C40). The MEP/DOXP pathway is absent in higher animals and fungi, but in green plants the MEP/DOXP and mevalonate pathways co-exist in separate cellular compartments. The MEP/DOXP pathway, operating in the plastids, is responsible for the formation of essential oil monoterpenes and linalyl acetate, some sesquiterpenes, diterpenes, and carotenoids and phytol. The mevalonate pathway, operating in the cytosol, gives rise to triterpenes, sterols, and most sesquiterpenes.

[C5 isoprenoid biosynthesis, non-mevalonate pathway (module M00096, partly present)]
1) D-Glyceraldehyde 3-phosphate + Pyruvate <=> 1-Deoxy-D-xylulose 5-phosphate. Pyruvate + D-Glyceraldehyde 3-phosphate <=> 1-Deoxy-D-xylulose 5-phosphate + CO2 (R05636, EC 2.2.1.7). Catalysed by 1-deoxy-D-xylulose-5-phosphate synthase: dxs (HPV225_0370).
2) 1-Deoxy-D-xylulose 5-phosphate => 2-C-Methyl-D-erythritol 4-phosphate. 2-C-Methyl-D-erythritol 4-phosphate + NADP+ <=> 1-Deoxy-D-xylulose 5-phosphate + NADPH + H+ (R05688, EC 1.1.1.267). Catalysed by 1-deoxy-D-xylulose-5-phosphate reductoisomerase: dxr (HPV225_0232).
3) 2-C-Methyl-D-erythritol 4-phosphate => 4-(Cytidine 5'-diphospho)-2-C-methyl-D-erythritol. 2-C-Methyl-D-erythritol 4-phosphate + CTP <=> 4-(Cytidine 5'-diphospho)-2-C-methyl-D-erythritol + Diphosphate (R05633, EC 2.7.7.60). Catalysed by 2-C-methyl-D-erythritol 4-phosphate cytidylyltransferase / 2-C-methyl-D-erythritol 2,4-cyclodiphosphate synthase: ispD (HPV225_0449).
4) 4-(Cytidine 5'-diphospho)-2-C-methyl-D-erythritol => 2-Phospho-4-(cytidine 5'-diphospho)-2-C-methyl-D-erythritol. 4-(Cytidine 5'-diphospho)-2-C-methyl-D-erythritol + ATP <=> 2-Phospho-4-(cytidine 5'-diphospho)-2-C-methyl-D-erythritol + ADP (R05634, EC 2.7.1.148). Catalysed by 4-diphosphocytidyl-2-C-methyl-D-erythritol kinase: ispE (HPV225_1575).
5) 2-Phospho-4-(cytidine 5'-diphospho)-2-C-methyl-D-erythritol => 2-C-Methyl-D-erythritol 2,4-cyclodiphosphate. 2-Phospho-4-(cytidine 5'-diphospho)-2-C-methyl-D-erythritol <=> 2-C-Methyl-D-erythritol 2,4-cyclodiphosphate + CMP (R05637, EC 4.6.1.12). Catalysed by 2-C-methyl-D-erythritol 4-phosphate cytidylyltransferase / 2-C-methyl-D-erythritol 2,4-cyclodiphosphate synthase: ispD.
6) 2-C-Methyl-D-erythritol 2,4-cyclodiphosphate => 1-Hydroxy-2-methyl-2-butenyl 4-diphosphate. 2-C-Methyl-D-erythritol 2,4-cyclodiphosphate + 2 Reduced ferredoxin <=> 1-Hydroxy-2-methyl-2-butenyl 4-diphosphate + H2O + 2 Oxidized ferredoxin (R08689, EC 1.17.7.1). Catalysed by (E)-4-hydroxy-3-methylbut-2-enyl-diphosphate synthase: ispG (HPV225_0633). Alternatively: 1-Hydroxy-2-methyl-2-butenyl 4-diphosphate + H2O + Oxidized flavodoxin <=> 2-C-Methyl-D-erythritol 2,4-cyclodiphosphate + Reduced flavodoxin (R10859, EC 1.17.7.3). Catalysed by (E)-4-hydroxy-3-methylbut-2-enyl-diphosphate synthase: ispG.
7) 1-Hydroxy-2-methyl-2-butenyl 4-diphosphate => Isopentenyl diphosphate. 1-Hydroxy-2-methyl-2-butenyl 4-diphosphate + 2 Reduced ferredoxin + 2 H+ <=> Isopentenyl diphosphate + 2 Oxidized ferredoxin + H2O (R05884, EC 1.17.7.4). Catalysed by 4-hydroxy-3-methylbut-2-en-1-yl diphosphate reductase: ispH (HPV225_1069).
8) Isopentenyl diphosphate <=> Dimethylallyl diphosphate. Reaction R01123.

[C10-C20 isoprenoid biosynthesis, bacteria (module M00364, partly present)]
1) Dimethylallyl diphosphate + Isopentenyl diphosphate => Geranyl diphosphate. Dimethylallyl diphosphate + Isopentenyl diphosphate <=> Diphosphate + Geranyl diphosphate (R01658, EC 2.5.1.1). Catalysed by farnesyl diphosphate synthase: HPV225_0949.
2) Geranyl diphosphate + Isopentenyl diphosphate => trans,trans-Farnesyl diphosphate. Geranyl diphosphate + Isopentenyl diphosphate <=> Diphosphate + trans,trans-Farnesyl diphosphate (R02003, EC 2.5.1.10). Catalysed by farnesyl diphosphate synthase: HPV225_0949.
3) trans,trans-Farnesyl diphosphate + Isopentenyl diphosphate => Geranylgeranyl diphosphate. Reaction R02061.

[Further reactions]
Acetyl-CoA <=> Acetoacetyl-CoA. 2 Acetyl-CoA <=> CoA + Acetoacetyl-CoA (R00238, EC 2.3.1.9). Catalysed by acetyl-CoA C-acetyltransferase: HPV225_0697.
trans-Anhydromevalonate 5-phosphate => Isopentenyl phosphate. trans-Anhydromevalonate 5-phosphate <=> Isopentenyl phosphate + CO2 (R12895, EC 4.1.1.126). Catalysed by flavin prenyltransferase: HPV225_1539.
1-Hydroxy-2-methyl-2-butenyl 4-diphosphate => Dimethylallyl diphosphate. Dimethylallyl diphosphate + 2 Oxidized ferredoxin + H2O <=> 1-Hydroxy-2-methyl-2-butenyl 4-diphosphate + 2 Reduced ferredoxin + 2 H+ (R08210, EC 1.17.7.4). Catalysed by 4-hydroxy-3-methylbut-2-en-1-yl diphosphate reductase: ispH.
trans,trans-Farnesyl diphosphate => di-trans,poly-cis-Undecaprenyl diphosphate. trans,trans-Farnesyl diphosphate + 8 Isopentenyl diphosphate <=> di-trans,poly-cis-Undecaprenyl diphosphate + 8 Diphosphate (R06447, EC 2.5.1.31). Catalysed by undecaprenyl diphosphate synthase: uppS (HPV225_1254).
trans,trans-Farnesyl diphosphate => all-trans-Octaprenyl diphosphate. trans,trans-Farnesyl diphosphate + 5 Isopentenyl diphosphate <=> all-trans-Octaprenyl diphosphate + 5 Diphosphate (R09248, EC 2.5.1.90). Catalysed by octaprenyl-diphosphate synthase: HPV225_0258.
S-Farnesyl protein => Protein C-terminal S-farnesyl-L-cysteine. S-Farnesyl protein + H2O <=> Protein C-terminal S-farnesyl-L-cysteine + Peptide (R09845, EC 3.4.24.84). Catalysed by STE24 endopeptidase: HPV225_1089.

[Compounds on the reference map, across all species]
Pyruvate; Acetyl-CoA; D-Glyceraldehyde 3-phosphate; Isopentenyl diphosphate; Dimethylallyl diphosphate; Acetoacetyl-CoA; Geranyl diphosphate; Geranylgeranyl diphosphate; (S)-3-Hydroxy-3-methylglutaryl-CoA; (R)-Mevalonate; trans,trans-Farnesyl diphosphate; Dolichyl diphosphate; (R)-5-Phosphomevalonate; (2E,6E)-Farnesol; (R)-5-Diphosphomevalonate; all-trans-Hexaprenyl diphosphate; cis-1,4-Polyisoprene; 2-trans,6-trans-Farnesal; all-trans-Nonaprenyl diphosphate; all-trans-Octaprenyl diphosphate; all-trans-Heptaprenyl diphosphate; Protein C-terminal S-farnesyl-L-cysteine; di-trans,poly-cis-Undecaprenyl diphosphate; Protein C-terminal S-farnesyl-L-cysteine methyl ester; Phytyl diphosphate; ditrans,polycis-Polyprenyl diphosphate; 2-C-Methyl-D-erythritol 4-phosphate; 4-(Cytidine 5'-diphospho)-2-C-methyl-D-erythritol; 2-Phospho-4-(cytidine 5'-diphospho)-2-C-methyl-D-erythritol; 1-Deoxy-D-xylulose 5-phosphate; 2-C-Methyl-D-erythritol 2,4-cyclodiphosphate; 1-Hydroxy-2-methyl-2-butenyl 4-diphosphate; Isoprene; 2-cis,6-trans-Farnesyl diphosphate; all-trans-Decaprenyl diphosphate; trans,octacis-Decaprenyl diphosphate; Farnesylcysteine; 2-cis,6-cis-Farnesyl diphosphate; tritrans,heptacis-Undecaprenyl diphosphate; trans,polycis-Polyprenyl diphosphate; S-Farnesyl protein; trans,trans-Farnesyl phosphate; Isopentenyl phosphate; (R)-Mevalonate 3-phosphate; (R)-Mevalonate 3,5-bisphosphate
